Transport in Pseudothermotoga caldifontis AZM44c09
Subsystem of KBase model GCF_000828655.1, a genome-scale metabolic model of Pseudothermotoga caldifontis AZM44c09. It holds 44 reactions and 59 genes.
The model file names no subsystems; reactions are grouped by the subsystem or pathway that their identifiers have in BiGG, VMH, KEGG or MetaCyc, so a group may be only a fragment of its pathway.

1. Transport of dicarboxylates, extracellular, EC 2.A.56.-.-
   H+ [extracellular space] + Fumarate [extracellular space] <-> H+ [cytosol] + Fumarate [cytosol]
   Genes: TSP01S_RS01245 and TSP01S_RS02915

2. Transport of succinate, extracellular, EC 2.A.56.-.-
   Succinate [extracellular space] + H+ [extracellular space] <-> Succinate [cytosol] + H+ [cytosol]
   Genes: TSP01S_RS01245 and TSP01S_RS02915

3. Lead (Pb+2) ABC transporter
   H2O [cytosol] + ATP [cytosol] + Pb [cytosol] -> ADP [cytosol] + Phosphate [cytosol] + H+ [cytosol] + Pb [extracellular space]
   Genes: TSP01S_RS08795 and TSP01S_RS06970

4. oligopeptide-transporting ATPase, EC 3.6.3.23, 3.A.1.5.-
   H2O [cytosol] + ATP [cytosol] + L-alanylglycine [extracellular space] -> ADP [cytosol] + Phosphate [cytosol] + H+ [cytosol] + L-alanylglycine [cytosol]
   Genes: (TSP01S_RS02265 and TSP01S_RS06790 and TSP01S_RS08450 and TSP01S_RS08385 and TSP01S_RS02670 and TSP01S_RS03050 and TSP01S_RS02045 and TSP01S_RS02505 and TSP01S_RS07030 and TSP01S_RS04295) or (TSP01S_RS02660 and TSP01S_RS02255 and TSP01S_RS04280 and TSP01S_RS07040 and TSP01S_RS09815 and TSP01S_RS08440) or (TSP01S_RS08445 and TSP01S_RS07035 and TSP01S_RS04300 and TSP01S_RS02260 and TSP01S_RS03045 and TSP01S_RS06785 and TSP01S_RS02665 and TSP01S_RS02510 and TSP01S_RS02050) or (TSP01S_RS06770 and TSP01S_RS08405 and TSP01S_RS02530 and TSP01S_RS02070) or (TSP01S_RS06315 and TSP01S_RS02240 and TSP01S_RS03030 and TSP01S_RS09825 and TSP01S_RS02650 and TSP01S_RS04290 and TSP01S_RS00820)

5. Dipeptide transport via ABC system (ala-thr), EC 3.A.1.5.-
   H2O [cytosol] + ATP [cytosol] + ala-L-Thr-L [extracellular space] -> ADP [cytosol] + Phosphate [cytosol] + H+ [cytosol] + ala-L-Thr-L [cytosol]
   Genes: (TSP01S_RS06790 and TSP01S_RS08450 and TSP01S_RS02505 and TSP01S_RS08385 and TSP01S_RS02670 and TSP01S_RS03050 and TSP01S_RS02045 and TSP01S_RS02265 and TSP01S_RS07030 and TSP01S_RS04295) or (TSP01S_RS08440 and TSP01S_RS02660 and TSP01S_RS02255 and TSP01S_RS04280 and TSP01S_RS07040 and TSP01S_RS09815) or (TSP01S_RS08445 and TSP01S_RS07035 and TSP01S_RS04300 and TSP01S_RS02260 and TSP01S_RS03045 and TSP01S_RS06785 and TSP01S_RS02665 and TSP01S_RS02510 and TSP01S_RS02050) or (TSP01S_RS06770 and TSP01S_RS02070 and TSP01S_RS02530 and TSP01S_RS08405) or (TSP01S_RS06315 and TSP01S_RS02240 and TSP01S_RS03030 and TSP01S_RS09825 and TSP01S_RS02650 and TSP01S_RS00820 and TSP01S_RS04290)

6. phosphate ABC transporter permease protein
   PPi [cytosol] + H+ [cytosol] -> PPi [extracellular space] + H+ [extracellular space]
   Genes: TSP01S_RS06160 and TSP01S_RS03905 and TSP01S_RS07110

7. Dipeptide transport via ABC system (ala-glu), EC 3.A.1.5.-
   H2O [cytosol] + ATP [cytosol] + ala-L-glu-L [extracellular space] -> ADP [cytosol] + Phosphate [cytosol] + H+ [cytosol] + ala-L-glu-L [cytosol]
   Genes: (TSP01S_RS06790 and TSP01S_RS08450 and TSP01S_RS02505 and TSP01S_RS08385 and TSP01S_RS02670 and TSP01S_RS03050 and TSP01S_RS02045 and TSP01S_RS02265 and TSP01S_RS07030 and TSP01S_RS04295) or (TSP01S_RS08440 and TSP01S_RS02660 and TSP01S_RS02255 and TSP01S_RS04280 and TSP01S_RS07040 and TSP01S_RS09815) or (TSP01S_RS08445 and TSP01S_RS07035 and TSP01S_RS04300 and TSP01S_RS02260 and TSP01S_RS03045 and TSP01S_RS06785 and TSP01S_RS02665 and TSP01S_RS02510 and TSP01S_RS02050) or (TSP01S_RS06770 and TSP01S_RS02070 and TSP01S_RS02530 and TSP01S_RS08405) or (TSP01S_RS06315 and TSP01S_RS02240 and TSP01S_RS03030 and TSP01S_RS09825 and TSP01S_RS02650 and TSP01S_RS00820 and TSP01S_RS04290)

8. oligopeptide-transporting ATPase, EC 3.6.3.23, 3.A.1.5.-
   H2O [cytosol] + ATP [cytosol] + Cys-Gly [extracellular space] -> ADP [cytosol] + Phosphate [cytosol] + H+ [cytosol] + Cys-Gly [cytosol]
   Genes: (TSP01S_RS06790 and TSP01S_RS08450 and TSP01S_RS02505 and TSP01S_RS08385 and TSP01S_RS02670 and TSP01S_RS03050 and TSP01S_RS02045 and TSP01S_RS02265 and TSP01S_RS07030 and TSP01S_RS04295) or (TSP01S_RS02660 and TSP01S_RS08440 and TSP01S_RS02255 and TSP01S_RS04280 and TSP01S_RS07040 and TSP01S_RS09815) or (TSP01S_RS08445 and TSP01S_RS07035 and TSP01S_RS04300 and TSP01S_RS02260 and TSP01S_RS03045 and TSP01S_RS06785 and TSP01S_RS02665 and TSP01S_RS02510 and TSP01S_RS02050) or (TSP01S_RS06770 and TSP01S_RS02070 and TSP01S_RS02530 and TSP01S_RS08405) or (TSP01S_RS06315 and TSP01S_RS02240 and TSP01S_RS03030 and TSP01S_RS09825 and TSP01S_RS02650 and TSP01S_RS00820 and TSP01S_RS04290)

9. oligopeptide-transporting ATPase, EC 3.6.3.23, 3.A.1.5.-
   H2O [cytosol] + ATP [cytosol] + Gly-Met [extracellular space] -> ADP [cytosol] + Phosphate [cytosol] + H+ [cytosol] + Gly-Met [cytosol]
   Genes: (TSP01S_RS06790 and TSP01S_RS08450 and TSP01S_RS02505 and TSP01S_RS08385 and TSP01S_RS02670 and TSP01S_RS03050 and TSP01S_RS02045 and TSP01S_RS02265 and TSP01S_RS07030 and TSP01S_RS04295) or (TSP01S_RS02660 and TSP01S_RS02255 and TSP01S_RS04280 and TSP01S_RS07040 and TSP01S_RS09815 and TSP01S_RS08440) or (TSP01S_RS08445 and TSP01S_RS07035 and TSP01S_RS04300 and TSP01S_RS02260 and TSP01S_RS03045 and TSP01S_RS06785 and TSP01S_RS02665 and TSP01S_RS02510 and TSP01S_RS02050) or (TSP01S_RS06770 and TSP01S_RS08405 and TSP01S_RS02530 and TSP01S_RS02070) or (TSP01S_RS06315 and TSP01S_RS02240 and TSP01S_RS03030 and TSP01S_RS09825 and TSP01S_RS02650 and TSP01S_RS04290 and TSP01S_RS00820)

10. Transport of citrate, extracellular, EC 2.A.1.6.-
   H+ [extracellular space] + Citrate [extracellular space] <-> H+ [cytosol] + Citrate [cytosol]
   Genes: TSP01S_RS02725

11. oligopeptide-transporting ATPase, EC 3.6.3.23, 3.A.1.5.-
   H2O [cytosol] + ATP [cytosol] + ala-L-asp-L [extracellular space] -> ADP [cytosol] + Phosphate [cytosol] + H+ [cytosol] + ala-L-asp-L [cytosol]
   Genes: (TSP01S_RS02265 and TSP01S_RS06790 and TSP01S_RS08450 and TSP01S_RS08385 and TSP01S_RS02670 and TSP01S_RS03050 and TSP01S_RS02045 and TSP01S_RS02505 and TSP01S_RS07030 and TSP01S_RS04295) or (TSP01S_RS08440 and TSP01S_RS02660 and TSP01S_RS02255 and TSP01S_RS04280 and TSP01S_RS07040 and TSP01S_RS09815) or (TSP01S_RS08445 and TSP01S_RS07035 and TSP01S_RS04300 and TSP01S_RS02260 and TSP01S_RS03045 and TSP01S_RS06785 and TSP01S_RS02665 and TSP01S_RS02510 and TSP01S_RS02050) or (TSP01S_RS06770 and TSP01S_RS02070 and TSP01S_RS02530 and TSP01S_RS08405) or (TSP01S_RS06315 and TSP01S_RS02240 and TSP01S_RS03030 and TSP01S_RS09825 and TSP01S_RS02650 and TSP01S_RS04290 and TSP01S_RS00820)

12. Gly-Phe ABC transporters, EC 3.A.1.5.-
   H2O [cytosol] + ATP [cytosol] + Gly-Phe [extracellular space] -> ADP [cytosol] + Phosphate [cytosol] + H+ [cytosol] + Gly-Phe [cytosol]
   Genes: (TSP01S_RS02265 and TSP01S_RS06790 and TSP01S_RS08450 and TSP01S_RS08385 and TSP01S_RS02670 and TSP01S_RS03050 and TSP01S_RS02045 and TSP01S_RS02505 and TSP01S_RS07030 and TSP01S_RS04295) or (TSP01S_RS08440 and TSP01S_RS02660 and TSP01S_RS02255 and TSP01S_RS04280 and TSP01S_RS07040 and TSP01S_RS09815) or (TSP01S_RS08445 and TSP01S_RS07035 and TSP01S_RS04300 and TSP01S_RS02260 and TSP01S_RS03045 and TSP01S_RS06785 and TSP01S_RS02665 and TSP01S_RS02510 and TSP01S_RS02050) or (TSP01S_RS06770 and TSP01S_RS02070 and TSP01S_RS02530 and TSP01S_RS08405) or (TSP01S_RS06315 and TSP01S_RS02240 and TSP01S_RS03030 and TSP01S_RS09825 and TSP01S_RS02650 and TSP01S_RS04290 and TSP01S_RS00820)

13. Gly-Cys ABC transporters, EC 3.A.1.5.-
   H2O [cytosol] + ATP [cytosol] + Gly-Cys [extracellular space] -> ADP [cytosol] + Phosphate [cytosol] + H+ [cytosol] + Gly-Cys [cytosol]
   Genes: (TSP01S_RS06790 and TSP01S_RS08450 and TSP01S_RS02505 and TSP01S_RS08385 and TSP01S_RS02670 and TSP01S_RS03050 and TSP01S_RS02045 and TSP01S_RS02265 and TSP01S_RS07030 and TSP01S_RS04295) or (TSP01S_RS08440 and TSP01S_RS02660 and TSP01S_RS02255 and TSP01S_RS04280 and TSP01S_RS07040 and TSP01S_RS09815) or (TSP01S_RS08445 and TSP01S_RS07035 and TSP01S_RS04300 and TSP01S_RS02260 and TSP01S_RS03045 and TSP01S_RS06785 and TSP01S_RS02665 and TSP01S_RS02510 and TSP01S_RS02050) or (TSP01S_RS06770 and TSP01S_RS08405 and TSP01S_RS02530 and TSP01S_RS02070) or (TSP01S_RS06315 and TSP01S_RS02240 and TSP01S_RS03030 and TSP01S_RS09825 and TSP01S_RS02650 and TSP01S_RS04290 and TSP01S_RS00820)

14. oligopeptide-transporting ATPase, EC 3.6.3.23, 3.A.1.5.-
   H2O [cytosol] + ATP [cytosol] + Gly-Gln [extracellular space] -> ADP [cytosol] + Phosphate [cytosol] + H+ [cytosol] + Gly-Gln [cytosol]
   Genes: (TSP01S_RS06790 and TSP01S_RS08450 and TSP01S_RS02505 and TSP01S_RS08385 and TSP01S_RS02670 and TSP01S_RS03050 and TSP01S_RS02045 and TSP01S_RS02265 and TSP01S_RS07030 and TSP01S_RS04295) or (TSP01S_RS08440 and TSP01S_RS02660 and TSP01S_RS02255 and TSP01S_RS04280 and TSP01S_RS07040 and TSP01S_RS09815) or (TSP01S_RS08445 and TSP01S_RS07035 and TSP01S_RS04300 and TSP01S_RS02260 and TSP01S_RS03045 and TSP01S_RS06785 and TSP01S_RS02665 and TSP01S_RS02510 and TSP01S_RS02050) or (TSP01S_RS06770 and TSP01S_RS08405 and TSP01S_RS02530 and TSP01S_RS02070) or (TSP01S_RS06315 and TSP01S_RS02240 and TSP01S_RS03030 and TSP01S_RS09825 and TSP01S_RS02650 and TSP01S_RS00820 and TSP01S_RS04290)

15. ATP phosphohydrolase (vitamin B12-importing), EC 3.6.3.33
   H2O [cytosol] + ATP [cytosol] + Vitamin B12r [extracellular space] -> ADP [cytosol] + Phosphate [cytosol] + H+ [cytosol] + Vitamin B12r [cytosol]
   Genes: TSP01S_RS08040 and TSP01S_RS08035

16. Mg2+-importing ATPase, EC 3.6.3.2, 7.2.2.m
   H2O [cytosol] + ATP [cytosol] + Mg [extracellular space] -> ADP [cytosol] + Phosphate [cytosol] + H+ [cytosol] + Mg [cytosol]

17. monosaccharide-transporting ATPase, EC 3.6.3.17
   H2O [cytosol] + ATP [cytosol] + Thyminose [extracellular space] -> ADP [cytosol] + Phosphate [cytosol] + H+ [cytosol] + Thyminose [cytosol]
   Genes: TSP01S_RS02335 and TSP01S_RS02340 and TSP01S_RS02985 and TSP01S_RS09025 and TSP01S_RS02995 and TSP01S_RS09410 and TSP01S_RS06510

18. Arsenate transporter
   Arsenate [cytosol] -> Arsenate [extracellular space]
   Genes: TSP01S_RS06015

19. Inorganic phosphate transporter, EC 2.A.20.-.-
   Phosphate [cytosol] + H+ [cytosol] -> Phosphate [extracellular space] + H+ [extracellular space]
   Genes: TSP01S_RS06160 and TSP01S_RS03905 and TSP01S_RS07110

20. Gly-Try ABC transporters, EC 3.A.1.5.-
   H2O [cytosol] + ATP [cytosol] + Gly-Tyr [extracellular space] -> ADP [cytosol] + Phosphate [cytosol] + H+ [cytosol] + Gly-Tyr [cytosol]
   Genes: (TSP01S_RS06790 and TSP01S_RS08450 and TSP01S_RS02505 and TSP01S_RS08385 and TSP01S_RS02670 and TSP01S_RS03050 and TSP01S_RS02045 and TSP01S_RS02265 and TSP01S_RS07030 and TSP01S_RS04295) or (TSP01S_RS08440 and TSP01S_RS02660 and TSP01S_RS02255 and TSP01S_RS04280 and TSP01S_RS07040 and TSP01S_RS09815) or (TSP01S_RS08445 and TSP01S_RS07035 and TSP01S_RS04300 and TSP01S_RS02260 and TSP01S_RS03045 and TSP01S_RS06785 and TSP01S_RS02665 and TSP01S_RS02510 and TSP01S_RS02050) or (TSP01S_RS06770 and TSP01S_RS02070 and TSP01S_RS02530 and TSP01S_RS08405) or (TSP01S_RS06315 and TSP01S_RS02240 and TSP01S_RS03030 and TSP01S_RS09825 and TSP01S_RS02650 and TSP01S_RS04290 and TSP01S_RS00820)

21. Proton sodium antiport
   H+ [cytosol] + Na+ [extracellular space] <-> H+ [extracellular space] + Na+ [cytosol]
   Genes: TSP01S_RS02040 or TSP01S_RS02040

22. oligopeptide-transporting ATPase, EC 3.6.3.23, 3.A.1.5.-
   H2O [cytosol] + ATP [cytosol] + Ala-Leu [extracellular space] -> ADP [cytosol] + Phosphate [cytosol] + H+ [cytosol] + Ala-Leu [cytosol]
   Genes: (TSP01S_RS02265 and TSP01S_RS06790 and TSP01S_RS08450 and TSP01S_RS08385 and TSP01S_RS02670 and TSP01S_RS03050 and TSP01S_RS02045 and TSP01S_RS02505 and TSP01S_RS07030 and TSP01S_RS04295) or (TSP01S_RS08440 and TSP01S_RS02660 and TSP01S_RS02255 and TSP01S_RS04280 and TSP01S_RS07040 and TSP01S_RS09815) or (TSP01S_RS08445 and TSP01S_RS07035 and TSP01S_RS04300 and TSP01S_RS02260 and TSP01S_RS03045 and TSP01S_RS06785 and TSP01S_RS02665 and TSP01S_RS02510 and TSP01S_RS02050) or (TSP01S_RS06770 and TSP01S_RS08405 and TSP01S_RS02530 and TSP01S_RS02070) or (TSP01S_RS06315 and TSP01S_RS02240 and TSP01S_RS03030 and TSP01S_RS09825 and TSP01S_RS02650 and TSP01S_RS04290 and TSP01S_RS00820)

23. nitrate-transporting ATPase, EC 3.6.3.26, 7.3.2.e
   H2O [cytosol] + ATP [cytosol] + Nitrate [extracellular space] -> ADP [cytosol] + Phosphate [cytosol] + H+ [cytosol] + Nitrate [cytosol]
   Genes: TSP01S_RS03325

24. oligopeptide-transporting ATPase, EC 3.6.3.23
   H2O [cytosol] + ATP [cytosol] + gly-asp-L [extracellular space] -> ADP [cytosol] + Phosphate [cytosol] + H+ [cytosol] + gly-asp-L [cytosol]
   Genes: (TSP01S_RS06790 and TSP01S_RS08450 and TSP01S_RS02505 and TSP01S_RS08385 and TSP01S_RS02670 and TSP01S_RS03050 and TSP01S_RS02045 and TSP01S_RS02265 and TSP01S_RS07030 and TSP01S_RS04295) or (TSP01S_RS08440 and TSP01S_RS02660 and TSP01S_RS02255 and TSP01S_RS04280 and TSP01S_RS07040 and TSP01S_RS09815) or (TSP01S_RS08445 and TSP01S_RS07035 and TSP01S_RS04300 and TSP01S_RS02260 and TSP01S_RS03045 and TSP01S_RS06785 and TSP01S_RS02665 and TSP01S_RS02510 and TSP01S_RS02050) or (TSP01S_RS06770 and TSP01S_RS08405 and TSP01S_RS02530 and TSP01S_RS02070) or (TSP01S_RS06315 and TSP01S_RS02240 and TSP01S_RS03030 and TSP01S_RS09825 and TSP01S_RS02650 and TSP01S_RS04290 and TSP01S_RS00820)

25. Hypoxanthine ion-coupled transport
   H+ [extracellular space] + HYXN [extracellular space] <-> H+ [cytosol] + HYXN [cytosol]
   Genes: TSP01S_RS05315

26. Dipeptide transport via ABC system (gly-pro-L), EC 3.A.1.5.-
   H2O [cytosol] + ATP [cytosol] + gly-pro-L [extracellular space] -> ADP [cytosol] + Phosphate [cytosol] + H+ [cytosol] + gly-pro-L [cytosol]
   Genes: (TSP01S_RS06790 and TSP01S_RS08450 and TSP01S_RS02505 and TSP01S_RS08385 and TSP01S_RS02670 and TSP01S_RS03050 and TSP01S_RS02045 and TSP01S_RS02265 and TSP01S_RS07030 and TSP01S_RS04295) or (TSP01S_RS02660 and TSP01S_RS02255 and TSP01S_RS04280 and TSP01S_RS07040 and TSP01S_RS09815 and TSP01S_RS08440) or (TSP01S_RS08445 and TSP01S_RS07035 and TSP01S_RS04300 and TSP01S_RS02260 and TSP01S_RS03045 and TSP01S_RS06785 and TSP01S_RS02665 and TSP01S_RS02510 and TSP01S_RS02050) or (TSP01S_RS06770 and TSP01S_RS08405 and TSP01S_RS02530 and TSP01S_RS02070) or (TSP01S_RS06315 and TSP01S_RS02240 and TSP01S_RS03030 and TSP01S_RS09825 and TSP01S_RS02650 and TSP01S_RS00820 and TSP01S_RS04290)

27. D-ribose transport out via ABC system, EC 3.A.1.2.-
   H2O [cytosol] + ATP [cytosol] + D-Ribose [cytosol] -> ADP [cytosol] + Phosphate [cytosol] + H+ [cytosol] + D-Ribose [extracellular space]
   Genes: TSP01S_RS02335 and TSP01S_RS02340 and TSP01S_RS02985 and TSP01S_RS09025 and TSP01S_RS02995 and TSP01S_RS09410 and TSP01S_RS06510

28. Gly-Leu ABC transporters, EC 3.A.1.5.-
   H2O [cytosol] + ATP [cytosol] + Gly-Leu [extracellular space] -> ADP [cytosol] + Phosphate [cytosol] + H+ [cytosol] + Gly-Leu [cytosol]
   Genes: (TSP01S_RS06790 and TSP01S_RS08450 and TSP01S_RS02505 and TSP01S_RS08385 and TSP01S_RS02670 and TSP01S_RS03050 and TSP01S_RS02045 and TSP01S_RS02265 and TSP01S_RS07030 and TSP01S_RS04295) or (TSP01S_RS02660 and TSP01S_RS02255 and TSP01S_RS04280 and TSP01S_RS07040 and TSP01S_RS09815 and TSP01S_RS08440) or (TSP01S_RS08445 and TSP01S_RS07035 and TSP01S_RS04300 and TSP01S_RS02260 and TSP01S_RS03045 and TSP01S_RS06785 and TSP01S_RS02665 and TSP01S_RS02510 and TSP01S_RS02050) or (TSP01S_RS06770 and TSP01S_RS08405 and TSP01S_RS02530 and TSP01S_RS02070) or (TSP01S_RS06315 and TSP01S_RS02240 and TSP01S_RS03030 and TSP01S_RS09825 and TSP01S_RS02650 and TSP01S_RS04290 and TSP01S_RS00820)

29. Biotin ABC transporter
   H2O [cytosol] + ATP [cytosol] + BIOT [extracellular space] -> ADP [cytosol] + Phosphate [cytosol] + H+ [cytosol] + BIOT [cytosol]
   Genes: TSP01S_RS06595

30. O2 transport via diffusion
   O2 [extracellular space] <-> O2 [cytosol]

31. Vitamin ABC transport
   H2O [cytosol] + ATP [cytosol] + Vitamin B12 [extracellular space] -> ADP [cytosol] + Phosphate [cytosol] + H+ [cytosol] + Vitamin B12 [cytosol]
   Genes: TSP01S_RS08040 and TSP01S_RS08035

32. Dipeptide transport via ABC system (gly-glu)
   H2O [cytosol] + ATP [cytosol] + gly-glu-L [extracellular space] -> ADP [cytosol] + Phosphate [cytosol] + H+ [cytosol] + gly-glu-L [cytosol]
   Genes: (TSP01S_RS06790 and TSP01S_RS08450 and TSP01S_RS02505 and TSP01S_RS08385 and TSP01S_RS02670 and TSP01S_RS03050 and TSP01S_RS02045 and TSP01S_RS02265 and TSP01S_RS07030 and TSP01S_RS04295) or (TSP01S_RS08440 and TSP01S_RS02660 and TSP01S_RS02255 and TSP01S_RS04280 and TSP01S_RS07040 and TSP01S_RS09815) or (TSP01S_RS08445 and TSP01S_RS07035 and TSP01S_RS04300 and TSP01S_RS02260 and TSP01S_RS03045 and TSP01S_RS06785 and TSP01S_RS02665 and TSP01S_RS02510 and TSP01S_RS02050) or (TSP01S_RS06770 and TSP01S_RS02070 and TSP01S_RS02530 and TSP01S_RS08405) or (TSP01S_RS06315 and TSP01S_RS02240 and TSP01S_RS03030 and TSP01S_RS09825 and TSP01S_RS02650 and TSP01S_RS00820 and TSP01S_RS04290)

33. oligopeptide-transporting ATPase, EC 3.6.3.23, 3.A.1.5.-
   H2O [cytosol] + ATP [cytosol] + Ala-Gln [extracellular space] -> ADP [cytosol] + Phosphate [cytosol] + H+ [cytosol] + Ala-Gln [cytosol]
   Genes: (TSP01S_RS06790 and TSP01S_RS08450 and TSP01S_RS02505 and TSP01S_RS08385 and TSP01S_RS02670 and TSP01S_RS03050 and TSP01S_RS02045 and TSP01S_RS02265 and TSP01S_RS07030 and TSP01S_RS04295) or (TSP01S_RS08440 and TSP01S_RS02660 and TSP01S_RS02255 and TSP01S_RS04280 and TSP01S_RS07040 and TSP01S_RS09815) or (TSP01S_RS08445 and TSP01S_RS07035 and TSP01S_RS04300 and TSP01S_RS02260 and TSP01S_RS03045 and TSP01S_RS06785 and TSP01S_RS02665 and TSP01S_RS02510 and TSP01S_RS02050) or (TSP01S_RS06770 and TSP01S_RS08405 and TSP01S_RS02530 and TSP01S_RS02070) or (TSP01S_RS06315 and TSP01S_RS02240 and TSP01S_RS03030 and TSP01S_RS09825 and TSP01S_RS02650 and TSP01S_RS04290 and TSP01S_RS00820)

34. Uracil permease, EC 2.A.40.-.-
   H+ [extracellular space] + Uracil [extracellular space] <-> H+ [cytosol] + Uracil [cytosol]
   Genes: TSP01S_RS04325

35. Dipeptide transport via ABC system (met-ala), EC 3.A.1.5.-
   H2O [cytosol] + ATP [cytosol] + met-L-ala-L [extracellular space] -> ADP [cytosol] + Phosphate [cytosol] + H+ [cytosol] + met-L-ala-L [cytosol]
   Genes: (TSP01S_RS02265 and TSP01S_RS06790 and TSP01S_RS08450 and TSP01S_RS08385 and TSP01S_RS02670 and TSP01S_RS03050 and TSP01S_RS02045 and TSP01S_RS02505 and TSP01S_RS07030 and TSP01S_RS04295) or (TSP01S_RS02660 and TSP01S_RS02255 and TSP01S_RS04280 and TSP01S_RS07040 and TSP01S_RS09815 and TSP01S_RS08440) or (TSP01S_RS08445 and TSP01S_RS07035 and TSP01S_RS04300 and TSP01S_RS02260 and TSP01S_RS03045 and TSP01S_RS06785 and TSP01S_RS02665 and TSP01S_RS02510 and TSP01S_RS02050) or (TSP01S_RS06770 and TSP01S_RS08405 and TSP01S_RS02530 and TSP01S_RS02070) or (TSP01S_RS06315 and TSP01S_RS02240 and TSP01S_RS03030 and TSP01S_RS09825 and TSP01S_RS02650 and TSP01S_RS04290 and TSP01S_RS00820)

36. Dipeptide transport via ABC system (gly-asn), EC 3.A.1.5.-
   H2O [cytosol] + ATP [cytosol] + gly-asn-L [extracellular space] -> ADP [cytosol] + Phosphate [cytosol] + H+ [cytosol] + gly-asn-L [cytosol]
   Genes: (TSP01S_RS02265 and TSP01S_RS06790 and TSP01S_RS08450 and TSP01S_RS08385 and TSP01S_RS02670 and TSP01S_RS03050 and TSP01S_RS02045 and TSP01S_RS02505 and TSP01S_RS07030 and TSP01S_RS04295) or (TSP01S_RS08440 and TSP01S_RS02660 and TSP01S_RS02255 and TSP01S_RS04280 and TSP01S_RS07040 and TSP01S_RS09815) or (TSP01S_RS08445 and TSP01S_RS07035 and TSP01S_RS04300 and TSP01S_RS02260 and TSP01S_RS03045 and TSP01S_RS06785 and TSP01S_RS02665 and TSP01S_RS02510 and TSP01S_RS02050) or (TSP01S_RS06770 and TSP01S_RS02070 and TSP01S_RS02530 and TSP01S_RS08405) or (TSP01S_RS06315 and TSP01S_RS02240 and TSP01S_RS03030 and TSP01S_RS09825 and TSP01S_RS02650 and TSP01S_RS04290 and TSP01S_RS00820)

37. oligopeptide-transporting ATPase, EC 3.6.3.23, 3.A.1.5.-
   H2O [cytosol] + ATP [cytosol] + Ala-His [extracellular space] -> ADP [cytosol] + Phosphate [cytosol] + H+ [cytosol] + Ala-His [cytosol]
   Genes: (TSP01S_RS02265 and TSP01S_RS06790 and TSP01S_RS08450 and TSP01S_RS08385 and TSP01S_RS02670 and TSP01S_RS03050 and TSP01S_RS02045 and TSP01S_RS02505 and TSP01S_RS07030 and TSP01S_RS04295) or (TSP01S_RS08440 and TSP01S_RS02660 and TSP01S_RS02255 and TSP01S_RS04280 and TSP01S_RS07040 and TSP01S_RS09815) or (TSP01S_RS08445 and TSP01S_RS07035 and TSP01S_RS04300 and TSP01S_RS02260 and TSP01S_RS03045 and TSP01S_RS06785 and TSP01S_RS02665 and TSP01S_RS02510 and TSP01S_RS02050) or (TSP01S_RS06770 and TSP01S_RS02070 and TSP01S_RS02530 and TSP01S_RS08405) or (TSP01S_RS06315 and TSP01S_RS02240 and TSP01S_RS03030 and TSP01S_RS09825 and TSP01S_RS02650 and TSP01S_RS04290 and TSP01S_RS00820)

38. CO2 transporter via diffusion
   CO2 [extracellular space] <-> CO2 [cytosol]

39. sulfate transport in via proton symport, EC 2.A.53.-.-
   Sulfate [extracellular space] + H+ [extracellular space] -> Sulfate [cytosol] + H+ [cytosol]

40. cobalt transport in/out via permease (no H+)
   Co2+ [extracellular space] -> Co2+ [cytosol]

41. chlorideion transport out via diffusion
   Cl- [extracellular space] -> Cl- [cytosol]

42. Ammonia transport via diffusion
   NH3 [extracellular space] -> NH3 [cytosol]

43. Copper transport via ABC system
   H2O [cytosol] + ATP [cytosol] + Cu2+ [extracellular space] -> ADP [cytosol] + Phosphate [cytosol] + Cu2+ [cytosol] + H+ [cytosol]
   Genes: TSP01S_RS08795 and TSP01S_RS06970

44. Copper-transporting ATPase, EC 3.6.3.-, 3.6.3.4, 3.A.3.-.-
   H2O [cytosol] + ATP [cytosol] + Cu2+ [cytosol] -> ADP [cytosol] + Phosphate [cytosol] + Cu2+ [extracellular space] + H+ [cytosol]
   Genes: TSP01S_RS08795 and TSP01S_RS06970